Aminobenzoate degradation in Toxoplasma gondii ME49
Subsystem of Model Exported from COBRA Toolbox (BioSystemsUM/merlinv4_paper), a genome-scale metabolic model of Toxoplasma gondii ME49. It holds 11 reactions and 22 genes.

1. phenol,NADPH:oxogen oxidoreductase (2-hydroxylating) (R00815)
   NADPH + Oxygen + H+ + Phenol ⇌ H2O + NADP+ + Catechol  (unknownCompartment1)
   Genes: TGME49_232540 or TGME49_220360
   Note: Included by getKEGGModelForOrganism (using HMMs)

2. Benzoyl phosphate phosphohydrolase (R01421)
   H2O + Benzoyl phosphate ⇌ Orthophosphate + Benzoate  (unknownCompartment1)
   Genes: TGME49_258940
   Note: Included by getKEGGModelForOrganism (using HMMs)

3. benzoate,[reduced NADPH---hemoprotein reductase]:oxygen oxidoreductase (4-hydroxylating) (R01295)
   Oxygen + Benzoate + [Reduced NADPH---hemoprotein reductase] ⇌ H2O + 4-Hydroxybenzoate + [Oxidized NADPH---hemoprotein reductase]  (unknownCompartment1)
   Genes: TGME49_315770
   Note: Included by getKEGGModelForOrganism (using HMMs)

4. 4-hydroxybenzaldehyde:NAD+ oxidoreductase (R01293)
   H2O + NAD+ + 4-Hydroxybenzaldehyde ⇌ NADH + H+ + 4-Hydroxybenzoate  (unknownCompartment1)
   Genes: TGME49_222160 or TGME49_257480 or TGME49_311370
   Note: Included by getKEGGModelForOrganism (using HMMs)

5. parathion,NADPH---hemoprotein reductase:oxygen oxidoreductase (paraoxon-forming) (R05259)
   Oxygen + [Reduced NADPH---hemoprotein reductase] + Parathion ⇌ H2O + Sulfur + [Oxidized NADPH---hemoprotein reductase] + Paraoxon  (unknownCompartment1)
   Genes: TGME49_298990 or TGME49_219630 or TGME49_249320 or TGME49_315770
   Note: Included by getKEGGModelForOrganism (using HMMs)

6. Benzaldehyde:NAD+ oxidoreductase (R01419)
   H2O + NAD+ + Benzaldehyde ⇌ NADH + H+ + Benzoate  (unknownCompartment1)
   Genes: TGME49_222160 or TGME49_257480 or TGME49_311370
   Note: Included by getKEGGModelForOrganism (using HMMs)

7. Nitrile aminohydrolase (R05591)
   2 H2O + Benzonitrile ⇌ Ammonia + Benzoate  (unknownCompartment1)
   Genes: TGME49_265860
   Note: Included by getKEGGModelForOrganism (using HMMs)

8. benzoylformate carboxy-lyase (benzaldehyde-forming) (R01764)
   alpha-Oxo-benzeneacetic acid ⇌ CO2 + Benzaldehyde  (unknownCompartment1)
   Genes: PDHE1A [TGME49_245670]
   Note: Included by getKEGGModelForOrganism (using HMMs)

9. 4-Hydroxybenzoylformate carboxy-lyase (R02672)
   4-Hydroxyphenylglyoxylate ⇌ CO2 + 4-Hydroxybenzaldehyde  (unknownCompartment1)
   Genes: PDHE1A [TGME49_245670]
   Note: Included by getKEGGModelForOrganism (using HMMs)

10. 4-nitrophenyl phosphate phosphohydrolase (R03024)
   H2O + 4-Nitrophenyl phosphate ⇌ Orthophosphate + 4-Nitrophenol  (unknownCompartment1)
   Genes: TGME49_209870 or TGME49_289980
   Note: Included by getKEGGModelForOrganism (using HMMs)

11. (S)-3-hydroxybutanoyl-CoA hydro-lyase (R03026)
   (S)-3-Hydroxybutanoyl-CoA ⇌ H2O + Crotonoyl-CoA  (unknownCompartment1)
   Genes: TGME49_232090 or TGME49_301120 or TGME49_273740 or TGME49_317705 or TGME49_310830 or TGME49_202140 or TGME49_224090 or TGME49_242390
   Note: Included by getKEGGModelForOrganism (using HMMs)

Genes: TGME49_232540, TGME49_220360, TGME49_222160, TGME49_257480, TGME49_311370, TGME49_315770, TGME49_258940, PDHE1A, TGME49_209870, TGME49_289980, TGME49_232090, TGME49_301120, TGME49_273740, TGME49_317705, TGME49_310830, TGME49_202140, TGME49_224090, TGME49_242390, TGME49_298990, TGME49_219630, TGME49_249320, TGME49_265860